Fatty acid biosynthesis in Geobacter metallireducens GS-15
Subsystem of KBase model GCF_000012925.1, a genome-scale metabolic model of Geobacter metallireducens GS-15. It holds 29 reactions and 17 genes.
The model file names no subsystems; reactions are grouped by the subsystem or pathway that their identifiers have in BiGG, VMH, KEGG or MetaCyc, so a group may be only a fragment of its pathway.

1. biotin-carboxyl-carrier-protein:carbon-dioxide ligase (ADP-forming), EC 6.3.4.14
   ATP + H2CO3 + Holo-[carboxylase] <=> ADP + Phosphate + H+ + Carboxybiotin-carboxyl-carrier protein  (cytosol)
   Genes: GMET_RS04925 and GMET_RS04920 and GMET_RS10035

2. Dodecanoyl-[acyl-carrier protein]:malonyl-CoA C-acyltransferase(decarboxylating, oxoacyl- and enoyl-reducing), EC 1.3.1.9, 2.3.1.86
   NADH + 2 H+ + (2E)-Dodecenoyl-[acp] => NAD + Dodecanoyl-ACP  (cytosol)
   Genes: GMET_RS12845

3. dodecanoyl-[acyl-carrier-protein]:malonyl-[acyl-carrier-protein] C-acyltransferase (decarboxylating), EC 2.3.1.179, 2.3.1.180, 2.3.1.41
   Dodecanoyl-ACP + Malonyl-acyl-carrierprotein- => CO2 + 3-oxotetradecanoyl-acp + ACP  (cytosol)
   Genes: GMET_RS08040 and GMET_RS08060

4. (3R)-3-Hydroxytetradecanoyl-[acyl-carrier-protein]:NADP+ oxidoreductase, EC 1.1.1.100, 2.3.1.85, 2.3.1.86
   NADP + HMA <=> NADPH + 3-oxotetradecanoyl-acp  (cytosol)
   Genes: GMET_RS11260 and GMET_RS08050 and GMET_RS08525 and GMET_RS07710

5. [Acyl-carrier-protein] acetyltransferase
   CoA + H+ + hexadecanoyl-acp <=> Palmitoyl-CoA + ACP  (cytosol)
   Genes: GMET_RS08045

6. Malonyl-CoA:[acyl-carrier-protein] S-malonyltransferase, EC 2.3.1.39, 2.3.1.85, 2.3.1.86
   H+ + Malonyl-CoA + ACP <=> CoA + Malonyl-acyl-carrierprotein-  (cytosol)
   Genes: GMET_RS08045

7. butyryl-[acyl-carrier protein]:malonyl-[acyl-carrier-protein] C-acyltransferase (decarboxylating), EC 2.3.1.179, 2.3.1.180, 2.3.1.41
   Butyryl-ACP + Malonyl-acyl-carrierprotein- => CO2 + 3-Oxohexanoyl-[acp] + ACP  (cytosol)
   Genes: GMET_RS08040 and GMET_RS08060

8. (3R)-3-Hydroxyhexanoyl-[acyl-carrier-protein]:NADP+ oxidoreductase, EC 1.1.1.100, 2.3.1.85, 2.3.1.86
   NADP + D-3-Hydroxyhexanoyl-[acp] <=> NADPH + 3-Oxohexanoyl-[acp]  (cytosol)
   Genes: GMET_RS08050 and GMET_RS08525 and GMET_RS07710 and GMET_RS11260

9. acetyl-CoA:[acyl-carrier-protein] S-acetyltransferase, EC 2.3.1.179, 2.3.1.180, 2.3.1.38
   Acetyl-CoA + ACP <=> CoA + Acetyl-ACP  (cytosol)
   Genes: GMET_RS08060 and GMET_RS08040

10. Acyl-[acyl-carrier-protein]:malonyl-[acyl-carrier-protein] C-acyltransferase (decarboxylating), EC 2.3.1.179, 2.3.1.180, 2.3.1.41
   Malonyl-acyl-carrierprotein- + Acetyl-ACP => CO2 + Acetoacetyl-ACP + ACP  (cytosol)
   Genes: GMET_RS08060 and GMET_RS08040

11. (3R)-3-Hydroxybutanoyl-[acyl-carrier protein]:NADP+ oxidoreductase, EC 1.1.1.100, 2.3.1.85, 2.3.1.86
   NADP + (R)-3-Hydroxybutanoyl-[acyl-carrier protein] <=> NADPH + Acetoacetyl-ACP  (cytosol)
   Genes: GMET_RS08050 and GMET_RS08525 and GMET_RS07710 and GMET_RS11260

12. fatty-acyl-ACP synthase (n-C14:0ACP), mitochondrial
   H2O + 2 NADP + CO2 + Myristoyl-ACP + ACP => 2 NADPH + 2 H+ + Dodecanoyl-ACP + Malonyl-acyl-carrierprotein-  (cytosol)

13. hexanoyl-[acyl-carrier protein]:malonyl-[acyl-carrier-protein] C-acyltransferase (decarboxylating), EC 2.3.1.179, 2.3.1.180, 2.3.1.41
   H+ + Hexanoyl-ACP + Malonyl-acyl-carrierprotein- => CO2 + 3-oxooctanoyl-acp + ACP  (cytosol)
   Genes: GMET_RS08060 and GMET_RS08040

14. (3R)-3-Hydroxyoctanoyl-[acyl-carrier-protein]:NADP+ oxidoreductase, EC 1.1.1.100, 2.3.1.85, 2.3.1.86
   NADP + (R)-3-Hydroxyoctanoyl-[acyl-carrier protein] <=> NADPH + H+ + 3-oxooctanoyl-acp  (cytosol)
   Genes: GMET_RS08050 and GMET_RS08525 and GMET_RS07710 and GMET_RS11260

15. Decanoyl-[acyl-carrier protein]:malonyl-[acyl-carrier-protein] C-acyltransferase (decarboxylating), EC 2.3.1.179, 2.3.1.180, 2.3.1.41
   Decanoyl-ACP + Malonyl-acyl-carrierprotein- => CO2 + 3-oxododecanoyl-acp + ACP  (cytosol)
   Genes: GMET_RS08040 and GMET_RS08060

16. (3R)-3-Hydroxydodecanoyl-[acyl-carrier-protein]:NADP+ oxidoreductase, EC 1.1.1.100, 2.3.1.85, 2.3.1.86
   NADP + D-3-Hydroxydodecanoyl-[acp] <=> NADPH + 3-oxododecanoyl-acp  (cytosol)
   Genes: GMET_RS11260 and GMET_RS08050 and GMET_RS08525 and GMET_RS07710

17. Tetradecanoyl-[acyl-carrier protein]:malonyl-[acyl-carrier-protein] C-acyltransferase (decarboxylating), EC 2.3.1.179, 2.3.1.180, 2.3.1.41
   Myristoyl-ACP + Malonyl-acyl-carrierprotein- => CO2 + 3-oxohexadecanoyl-acp + ACP  (cytosol)
   Genes: GMET_RS08060 and GMET_RS08040

18. (3R)-3-Hydroxypalmitoyl-[acyl-carrier-protein]:NADP+ oxidoreductase, EC 1.1.1.100, 2.3.1.85, 2.3.1.86
   NADP + R-3-hydroxypalmitoyl-acyl-carrierprotein- <=> NADPH + 3-oxohexadecanoyl-acp  (cytosol)
   Genes: GMET_RS11260 and GMET_RS08050 and GMET_RS08525 and GMET_RS07710

19. Octanoyl-[acyl-carrier protein]:malonyl-[acyl-carrier-protein] C-acyltransferase (decarboxylating), EC 2.3.1.179, 2.3.1.180, 2.3.1.41
   Octanoyl-ACP + Malonyl-acyl-carrierprotein- => CO2 + 3-oxodecanoyl-acp + ACP  (cytosol)
   Genes: GMET_RS08040 and GMET_RS08060

20. (3R)-3-Hydroxydecanoyl-[acyl-carrier-protein]:NADP+ oxidoreductase, EC 1.1.1.100, 2.3.1.85, 2.3.1.86
   NADP + (R)-3-Hydroxydecanoyl-[acyl-carrier protein] <=> NADPH + H+ + 3-oxodecanoyl-acp  (cytosol)
   Genes: GMET_RS11260 and GMET_RS08050 and GMET_RS08525 and GMET_RS07710

21. Decanoyl-[acyl-carrier protein]:malonyl-CoA C-acyltransferase(decarboxylating, oxoacyl- and enoyl-reducing), EC 1.3.1.9, 2.3.1.86
   NADH + 2 H+ + (2E)-Decenoyl-[acp] => NAD + Decanoyl-ACP  (cytosol)
   Genes: GMET_RS12845

22. Butyryl-[acyl-carrier protein]:malonyl-CoA C-acyltransferase(decarboxylating, oxoacyl- and enoyl-reducing), EC 1.3.1.9, 2.3.1.86
   NADH + 2 H+ + But-2-enoyl-[acyl-carrier protein] => NAD + Butyryl-ACP  (cytosol)
   Genes: GMET_RS12845

23. rxn07579, EC 1.3.1.-, 1.3.1.9
   NADH + H+ + (2E)-Octadecenoyl-[acp] <=> NAD + Stearoyl-[acyl-carrier protein]  (cytosol)
   Genes: GMET_RS12845

24. fatty-acid--CoA ligase (hexadecenoate), peroxisomal
   ATP + CoA + hexadecenoate => PPi + AMP + Hexadecenoyl-CoA  (cytosol)
   Genes: GMET_RS11310 and GMET_RS07395 and GMET_RS10200 and GMET_RS11225 and GMET_RS08105 and GMET_RS11340

25. Octanoyl-[acyl-carrier protein]:malonyl-CoA C-acyltransferase(decarboxylating, oxoacyl- and enoyl-reducing), EC 1.3.1.9, 2.3.1.86
   NADH + H+ + (2E)-Octenoyl-[acp] => NAD + Octanoyl-ACP  (cytosol)
   Genes: GMET_RS12845

26. Palmitate:CoA ligase (AMP-forming), EC 6.2.1.3
   ATP + CoA + Palmitate => PPi + AMP + H+ + Palmitoyl-CoA  (cytosol)
   Genes: GMET_RS11225 and GMET_RS07395 and GMET_RS10200 and GMET_RS11310 and GMET_RS11340 and GMET_RS08105

27. Hexadecanoyl-[acyl-carrier protein]:malonyl-CoA C-acyltransferase(decarboxylating, oxoacyl- and enoyl-reducing), EC 1.3.1.9, 2.3.1.86
   NADH + H+ + (2E)-Hexadecenoyl-[acp] => NAD + hexadecanoyl-acp  (cytosol)
   Genes: GMET_RS12845

28. Tetradecanoyl-[acyl-carrier protein]:malonyl-CoA C-acyltransferase(decarboxylating, oxoacyl- and enoyl-reducing), EC 1.3.1.9, 2.3.1.86
   NADH + 2 H+ + (2E)-Tetradecenoyl-[acp] => NAD + Myristoyl-ACP  (cytosol)
   Genes: GMET_RS12845

29. Hexanoyl-[acyl-carrier protein]:malonyl-CoA C-acyltransferase(decarboxylating, oxoacyl- and enoyl-reducing), EC 1.3.1.9, 2.3.1.86
   NADH + H+ + (2E)-Hexenoyl-[acp] => NAD + Hexanoyl-ACP  (cytosol)
   Genes: GMET_RS12845